Escherichia_18 (cgj-tang/MAMBO_MCMC_run): genome-scale metabolic model of an organism or community that the file does not name
File Escherichia_18.xml in the GitHub repository cgj-tang/MAMBO_MCMC_run.

The model has 1553 reactions, 1259 metabolites and 1145 genes. Metabolites by compartment: cytosol_0 1095, extracellular_0 164.
The model file names no subsystems; reactions are grouped by the subsystem or pathway that their identifiers have in BiGG, VMH, KEGG or MetaCyc, so a group may be only a fragment of its pathway.

Subsystems (reactions, genes):
- Reactions with no subsystem: 439, 270
- Transport: 205, 302
- Exchange and demand reactions: 167, 0
- Purine metabolism: 74, 57
- Pyrimidine metabolism: 63, 43
- Fatty acid biosynthesis: 32, 15
- Arginine and proline metabolism: 24, 25
- Porphyrin and chlorophyll metabolism: 23, 16
- Glycine, serine and threonine metabolism: 22, 28
- Glycolysis / Gluconeogenesis: 20, 34
- Pentose and glucuronate interconversions: 19, 23
- Alanine, aspartate and glutamate metabolism: 18, 22
- Lipopolysaccharide biosynthesis: 18, 16
- Phenylalanine, tyrosine and tryptophan biosynthesis: 18, 19
- Pentose phosphate pathway: 18, 26
- Fatty acid elongation: 18, 6
- Ubiquinone and other terpenoid-quinone biosynthesis: 17, 15
- Glyoxylate and dicarboxylate metabolism: 16, 26
- Folate biosynthesis: 15, 11
- Fructose and mannose metabolism: 15, 18
- Nicotinate and nicotinamide metabolism: 15, 16
- Cysteine and methionine metabolism: 14, 13
- Galactose metabolism: 14, 15
- Pyruvate metabolism: 14, 20
- Amino sugar and nucleotide sugar metabolism: 13, 12
- Starch and sucrose metabolism: 12, 10
- Vitamin B6 metabolism: 11, 9
- Pantothenate and CoA biosynthesis: 11, 9
- Histidine metabolism: 10, 8
- Propanoate metabolism: 10, 16
- Citrate cycle (TCA cycle): 9, 18
- Valine, leucine and isoleucine degradation: 8, 7
- Glutathione metabolism: 8, 15
- Terpenoid backbone biosynthesis: 7, 4
- Lysine biosynthesis: 7, 6
- One carbon pool by folate: 7, 5
- Streptomycin biosynthesis: 6, 9
- Glycerophospholipid metabolism: 6, 8
- Peptidoglycan biosynthesis: 6, 4
- Riboflavin metabolism: 6, 2
- Thiamine metabolism: 6, 5
- Valine, leucine and isoleucine biosynthesis: 6, 4
- Biotin metabolism: 5, 7
- Nitrogen metabolism: 5, 4
- Ascorbate and aldarate metabolism: 5, 4
- Fatty Acid Degradation: 4, 6
- Sulfur metabolism: 4, 5
- Phenylalanine metabolism: 4, 6
- Methane metabolism: 4, 8
- Taurine and hypotaurine metabolism: 3, 4
- L-idonate degradation: 3, 2
- Lysine degradation: 3, 3
- D-Glutamine and D-glutamate metabolism: 3, 3
- Butanoate metabolism: 3, 8
- Glycerolipid metabolism: 3, 9
- superpathway of chorismate metabolism: 3, 3
- Biosynthesis of siderophore group nonribosomal peptides: 2, 3
- D-Alanine metabolism: 2, 3
- Inositol phosphate metabolism: 2, 1
- beta-Alanine metabolism: 2, 2
- Carbon fixation in photosynthetic organisms: 2, 7
- long-chain fatty acid activation: 2, 4
- Butirosin and neomycin biosynthesis: 2, 2
- aerobic respiration I (cytochrome c): 2, 9
- glycerol-3-phosphate to cytochrome bo oxidase electron transfer: 2, 3
- Lipid A-core biosynthesis (E. coli K-12): 2, 2
- Naphthalene degradation: 1, 3
- Lipoic acid metabolism: 1, 2
- spermine and spermidine degradation I: 1, 1
- pentose phosphate pathway (oxidative branch) I: 1, 1
- S-adenosyl-L-methionine cycle I: 1, 1
- superoxide radicals degradation: 1, 3
- trehalose biosynthesis I: 1, 1
- Aminobenzoate degradation: 1, 1
- Selenocompound metabolism: 1, 1
- L-carnitine degradation I: 1, 1
- TCA cycle VII (acetate-producers): 1, 1
- glycerol degradation I: 1, 1
- superpathway of (Kdo)2-lipid A biosynthesis: 1, 2
- superpathway of phospholipid biosynthesis I (bacteria): 1, 3
- glycerol degradation V: 1, 3
- ATP biosynthesis: 1, 10
- sedoheptulose bisphosphate bypass: 1, 1
- superpathway of methylglyoxal degradation: 1, 2
- Synthesis and degradation of ketone bodies: 1, 1
- Cyanoamino acid metabolism: 1, 2
- Tryptophan metabolism: 1, 1
- pyruvate to cytochrome bo oxidase electron transfer: 1, 1
- superpathway of purine nucleotides de novo biosynthesis II: 1, 1
- L-lysine biosynthesis I: 1, 3
- superpathway of histidine, purine, and pyrimidine biosynthesis: 1, 1
- glucose and glucose-1-phosphate degradation: 1, 3
- 1,3-propanediol biosynthesis (engineered): 1, 1
- enterobacterial common antigen biosynthesis: 1, 1
- choline-O-sulfate degradation: 1, 1
- Carbon fixation pathways in prokaryotes: 1, 8
- (aminomethyl)phosphonate degradation: 1, 1
- aminopropanol phosphate biosynthesis II: 1, 0
- Tropane, piperidine and pyridine alkaloid biosynthesis: 1, 0
- L-leucine degradation I: 1, 0

Biomass reaction GramNegativeBiomass auto biomass: 35.5403 H2O + 40.1102 ATP + 0.00309647 NAD + 0.00309647 NADP + 0.00309647 CoA + 0.00309647 FAD + 0.00309647 Pyridoxal phosphate + 0.00309647 S-Adenosyl-L-methionine + 0.219088 L-Glutamate + 0.00309647 Heme + 0.00309647 Mn2+ + 0.50987 Glycine + 0.00309647 Zn2+ + 0.427934 L-Alanine + 0.135407 GTP + 0.285438 L-Lysine + 0.200831 L-Aspartate + 0.00309647 GSH + 0.00309647 Sulfate + 0.246697 L-Arginine + 0.0841036 CTP + 0.219088 L-Glutamine + 0.179456 L-Serine + 0.00309647 TPP + 0.00309647 Cu2+ + 0.127801 L-Methionine + 0.0908319 UTP + 0.00309647 Ca2+ + 0.0472019 L-Tryptophan + 0.154519 L-Phenylalanine + 0.120677 L-Tyrosine + 0.0761465 L-Cysteine + 0.00309647 Tetrahydrofolate + 0.00309647 Cl- + 0.375389 L-Leucine + 0.0157815 dATP + 0.00309647 Putrescine + 0.0792636 L-Histidine + 0.184355 L-Proline + 0.200831 L-Asparagine + 0.00309647 Co2+ + 0.352233 L-Valine + 0.211073 L-Threonine + 0.00309647 Calomide + 0.00309647 10-Formyltetrahydrofolate + 0.00309647 K+ + 0.00309647 Riboflavin + 0.0162596 dGTP + 0.00309647 Mg + 0.00309647 Spermidine + 0.241799 L-Isoleucine + 0.00309647 5-Methyltetrahydrofolate + 0.0162596 dCTP + 0.0157815 TTP + 0.00309647 Siroheme + 0.0250106 Bactoprenyl diphosphate + 0.00309647 Fe2+ + 0.00309647 fe3 + 0.00309647 ACP + 0.00309647 2-Demethylmenaquinone 8 + 0.0250106 core oligosaccharide lipid A + 0.00309647 Menaquinone 8 + 0.010648 phosphatidylethanolamine dioctadecanoyl + 0.010648 Phosphatidylglycerol dioctadecanoyl + 0.00309647 Ubiquinone-8 + 0.0250106 Peptidoglycan polymer (n subunits) + 0.010648 Diisoheptadecanoylphosphatidylethanolamine + 0.010648 Dianteisoheptadecanoylphosphatidylethanolamine + 0.010648 Diisoheptadecanoylphosphatidylglycerol + 0.010648 Dianteisoheptadecanoylphosphatidylglycerol + 0.010648 Stearoylcardiolipin (B. subtilis) + 0.010648 Isoheptadecanoylcardiolipin (B. subtilis) + 0.010648 Anteisoheptadecanoylcardiolipin (B. subtilis) + Protein biosynthesis + DNA replication + RNA transcription => 40 ADP + 39.9969 Phosphate + 0.4846 PPi + 40 H+ + 0.00309647 Dimethylbenzimidazole + 0.00309647 Cobinamide + Biomass + 0.00309647 apo-ACP + 0.0250106 Peptidoglycan polymer (n-1 subunits)